A KEGG organism pathway
Organism: Staphylococcus xylosus HKUOPL8 (Prokaryotes > Bacteria > Bacilli > Staphylococcus)
The steps and any description are KEGG's general ones. This genome's genes are matched to them by orthology.

Genes
- BE24_10810: amino acid ABC transporter substrate-binding protein [K02424]
- BE24_05145: RNA polymerase sigma factor RpoD [K03086]

Name of this pathway: Flagellar assembly - Staphylococcus xylosus HKUOPL8
KEGG pathway sxy02040
Class: Cellular Processes > Cell motility
